Metabolic pathways - Desulfitobacterium hafniense DCB-2 (part 6 of 6)
KEGG pathway dhd01100
Organism: Desulfitobacterium hafniense DCB-2 (Prokaryotes > Bacteria > Clostridia > Desulfitobacterium)
Derived from the reference map by orthology, which does not show that the pathway is active here.

Further reactions
D-Tagatose 6-phosphate <=> D-Tagatose 1,6-bisphosphate. D-Tagatose 6-phosphate + ATP <=> D-Tagatose 1,6-bisphosphate + ADP (R03236, EC 2.7.1.11). Catalysed by 6-phosphofructokinase 1: Dhaf_2995; ATP-dependent phosphofructokinase / diphosphate-dependent phosphofructokinase: Dhaf_2529, Dhaf_2633.
D-Tagatose 1,6-bisphosphate <=> D-Glyceraldehyde 3-phosphate. D-Tagatose 1,6-bisphosphate <=> Glycerone phosphate + D-Glyceraldehyde 3-phosphate (R01069, EC 4.1.2.40). Catalysed by tagatose 1,6-diphosphate aldolase GatY/KbaY: Dhaf_2625.
D-Tagatose 6-phosphate <=> D-Tagatose 1,6-bisphosphate. CTP + D-Tagatose 6-phosphate <=> CDP + D-Tagatose 1,6-bisphosphate (R03237, EC 2.7.1.11). Catalysed by 6-phosphofructokinase 1: Dhaf_2995.
D-Tagatose 6-phosphate <=> D-Tagatose 1,6-bisphosphate. UTP + D-Tagatose 6-phosphate <=> UDP + D-Tagatose 1,6-bisphosphate (R03238, EC 2.7.1.11). Catalysed by 6-phosphofructokinase 1: Dhaf_2995.
D-Tagatose 6-phosphate <=> D-Tagatose 1,6-bisphosphate. ITP + D-Tagatose 6-phosphate <=> IDP + D-Tagatose 1,6-bisphosphate (R03239, EC 2.7.1.11). Catalysed by 6-phosphofructokinase 1: Dhaf_2995.
4-Aminobutyraldehyde <=> 4-Aminobutanoate. 4-Aminobutyraldehyde + NADP+ + H2O <=> 4-Aminobutanoate + NADPH + H+ (R01986, EC 1.2.1.3). Catalysed by aldehyde dehydrogenase (NAD+): Dhaf_2181.
4-Aminobutyraldehyde <=> 4-Aminobutanoate. 4-Aminobutyraldehyde + NAD+ + H2O <=> 4-Aminobutanoate + NADH + H+ (R02549, EC 1.2.1.3). Catalysed by aldehyde dehydrogenase (NAD+): Dhaf_2181.
Agmatine <=> N1-[(S)-3-amino-3-carboxypropyl]agmatine. N1-[(S)-3-amino-3-carboxypropyl]agmatine + NADP+ + H2O <=> Agmatine + L-Aspartate 4-semialdehyde + NADPH + H+ (R13291, EC 1.5.1.55). Catalysed by carboxyaminopropylagmatine dehydrogenase: Dhaf_1555.
N1-[(S)-3-amino-3-carboxypropyl]agmatine <=> N1-(3-Aminopropyl)agmatine. N1-[(S)-3-amino-3-carboxypropyl]agmatine <=> N1-(3-Aminopropyl)agmatine + CO2 (R13284, EC 4.1.1.127). Catalysed by carboxyaminopropylagmatine decarboxylase: Dhaf_1556.
3,4-Dihydroxymandelaldehyde <=> 3,4-Dihydroxyphenylethyleneglycol. 3,4-Dihydroxyphenylethyleneglycol + NAD+ <=> 3,4-Dihydroxymandelaldehyde + NADH + H+ (R04880, EC 1.1.1.1). Catalysed by alcohol dehydrogenase: Dhaf_3921; S-(hydroxymethyl)glutathione dehydrogenase / alcohol dehydrogenase: Dhaf_4212; alcohol dehydrogenase: Dhaf_0514.
Creatinine <=> Creatine. Creatinine + H2O <=> Creatine (R01884, EC 3.5.2.10). Catalysed by creatinine amidohydrolase: Dhaf_2052.
3'-Phosphoadenylyl sulfate <=> Adenylyl sulfate. 3'-Phosphoadenylyl sulfate + H2O <=> Adenylyl sulfate + Orthophosphate (R00508, EC 3.1.3.7). Catalysed by bifunctional oligoribonuclease and PAP phosphatase NrnA: Dhaf_3674.
Lactose <=> alpha-D-Glucose + D-Galactose. Lactose + H2O <=> alpha-D-Glucose + D-Galactose (R01678, EC 3.2.1.23). Catalysed by beta-galactosidase: Dhaf_4077.
sn-Glycerol 3-phosphate <=> Glycerone phosphate. sn-Glycerol 3-phosphate + NAD+ <=> Glycerone phosphate + NADH + H+ (R00842, EC 1.1.1.94). Catalysed by glycerol-3-phosphate dehydrogenase (NAD(P)+): Dhaf_3379.
sn-Glycerol 3-phosphate <=> Glycerone phosphate. sn-Glycerol 3-phosphate + NADP+ <=> Glycerone phosphate + NADPH + H+ (R00844, EC 1.1.1.94). Catalysed by glycerol-3-phosphate dehydrogenase (NAD(P)+): Dhaf_3379.
sn-Glycerol 3-phosphate <=> Glycerol. ATP + Glycerol <=> ADP + sn-Glycerol 3-phosphate (R00847, EC 2.7.1.30). Catalysed by glycerol kinase: Dhaf_4681.
sn-Glycerol 3-phosphate <=> 1-Acyl-sn-glycerol 3-phosphate. Acyl phosphate + sn-Glycerol 3-phosphate <=> 1-Acyl-sn-glycerol 3-phosphate + Orthophosphate (R12241, EC 2.3.1.275). Catalysed by acyl phosphate:glycerol-3-phosphate acyltransferase: Dhaf_2387, Dhaf_3380.
1,2-Diacyl-sn-glycerol <=> Phosphatidate. ATP + 1,2-Diacyl-sn-glycerol <=> ADP + Phosphatidate (R02240, EC 2.7.1.107). Catalysed by diacylglycerol kinase (ATP): Dhaf_4277.
1,2-Diacyl-sn-glycerol <=> 3-D-Glucosyl-1,2-diacylglycerol. UDP-glucose + 1,2-Diacyl-sn-glycerol <=> UDP + 3-D-Glucosyl-1,2-diacylglycerol (R02689, EC 2.4.1.315). Catalysed by processive 1,2-diacylglycerol beta-glucosyltransferase: Dhaf_3178, Dhaf_4379.
3-D-Glucosyl-1,2-diacylglycerol <=> Diglucosyldiacylglycerol. 3-D-Glucosyl-1,2-diacylglycerol + UDP-glucose <=> Diglucosyldiacylglycerol + UDP (R04377, EC 2.4.1.315). Catalysed by processive 1,2-diacylglycerol beta-glucosyltransferase: Dhaf_3178, Dhaf_4379.
Diglucosyldiacylglycerol <=> Glycerophosphoglycoglycerolipid. Phosphatidylglycerol + Diglucosyldiacylglycerol <=> 1,2-Diacyl-sn-glycerol + Glycerophosphoglycoglycerolipid (R05081, EC 2.7.8.20). Catalysed by lipoteichoic acid synthase: Dhaf_3211.
alpha-Kojibiosyldiacylglycerol <=> Glycerophosphoglycoglycerolipid. Phosphatidylglycerol + alpha-Kojibiosyldiacylglycerol <=> 1,2-Diacyl-sn-glycerol + Glycerophosphoglycoglycerolipid (R10849, EC 2.7.8.20). Catalysed by lipoteichoic acid synthase: Dhaf_3211.
Ethanolamine <=> Acetaldehyde. Ethanolamine <=> Acetaldehyde + Ammonia (R00749, EC 4.3.1.7). Catalysed by ethanolamine ammonia-lyase large subunit: Dhaf_4861; ethanolamine ammonia-lyase small subunit: Dhaf_4860; ethanolamine utilization protein EutA: Dhaf_4859.
CDP-diacylglycerol <=> Phosphatidylglycerophosphate. CDP-diacylglycerol + sn-Glycerol 3-phosphate <=> CMP + Phosphatidylglycerophosphate (R01801, EC 2.7.8.5). Catalysed by CDP-diacylglycerol---glycerol-3-phosphate 3-phosphatidyltransferase: Dhaf_3123, Dhaf_3778.
Phosphatidylglycerophosphate <=> Phosphatidylglycerol. Phosphatidylglycerophosphate + H2O <=> Phosphatidylglycerol + Orthophosphate (R02029, EC 3.1.3.27). Catalysed by phosphatidylglycerophosphatase: Dhaf_3538.
Cardiolipin <=> Phosphatidylglycerol. 2 Phosphatidylglycerol <=> Cardiolipin + Glycerol (R07390, EC 2.7.8.-). Catalysed by cardiolipin synthase A/B: Dhaf_1291, Dhaf_2839, Dhaf_2987.
D-Glucose 6-phosphate <=> D-Glucose. ATP + D-Glucose <=> ADP + D-Glucose 6-phosphate (R00299, EC 2.7.1.2). Catalysed by glucokinase: Dhaf_3171.
D-Glucose 6-phosphate <=> D-Fructose 6-phosphate (R00771, EC 5.3.1.9). Catalysed by glucose-6-phosphate isomerase: Dhaf_3194.
D-Ornithine <=> 5-Amino-2-oxopentanoic acid. D-Ornithine + 2-Oxo acid <=> 5-Amino-2-oxopentanoic acid + D-Amino acid (R02459, EC 2.6.1.21). Catalysed by D-alanine transaminase: Dhaf_4429.
Lactosylceramide <=> Glucosylceramide. Lactosylceramide + H2O <=> Glucosylceramide + D-Galactose (R03355, EC 3.2.1.23). Catalysed by beta-galactosidase: Dhaf_4077.
Glutathione <=> Cys-Gly. Glutathione + H2O <=> Cys-Gly + L-Glutamate (R00494, EC 3.4.19.13). Catalysed by gamma-glutamyltranspeptidase / glutathione hydrolase: Dhaf_3867.
Glutathione <=> (5-L-Glutamyl)-L-amino acid. Glutathione + L-Amino acid <=> Cys-Gly + (5-L-Glutamyl)-L-amino acid (R01262, EC 2.3.2.2). Catalysed by gamma-glutamyltranspeptidase / glutathione hydrolase: Dhaf_3867.
R-S-Glutathione <=> R-S-Cysteinylglycine. R-S-Glutathione + H2O <=> R-S-Cysteinylglycine + L-Glutamate (R03916, EC 2.3.2.2). Catalysed by gamma-glutamyltranspeptidase / glutathione hydrolase: Dhaf_3867.
Tetrathionate <=> Thiosulfate. Tetrathionate + 2 e- <=> 2 Thiosulfate (R10150). Catalysed by tetrathionate reductase subunit A: Dhaf_4785; tetrathionate reductase subunit B: Dhaf_0536.
L-Fuculose 1-phosphate <=> Glycerone phosphate. L-Fuculose 1-phosphate <=> Glycerone phosphate + (S)-Lactaldehyde (R02262, EC 4.1.2.17). Catalysed by L-fuculose-phosphate aldolase: Dhaf_3764.
Nitroalkane <=> Nitrite. Ethylnitronate + Oxygen + Reduced FMN <=> Acetaldehyde + Nitrite + FMN + H2O (R00025, EC 1.13.12.16). Catalysed by nitronate monooxygenase: Dhaf_3815.
Trithionate <=> HSO3-. Trithionate + HO- + NAD+ + 2 H2O <=> 3 HSO3- + NADH + H+ (R00295, EC 1.8.1.22). Catalysed by dissimilatory sulfite reductase alpha subunit: Dhaf_0252; dissimilatory sulfite reductase beta subunit: Dhaf_0253.
4-Hydroxy-2-oxoglutarate <=> Glyoxylate. 4-Hydroxy-2-oxoglutarate <=> Pyruvate + Glyoxylate (R00470, EC 4.1.3.16). Catalysed by 4-hydroxy-2-oxoglutarate aldolase: Dhaf_1978.
L-Asparagine <=> L-Aspartate. L-Asparagine + H2O <=> L-Aspartate + Ammonia (R00485, EC 3.5.1.1). Catalysed by L-asparaginase: Dhaf_3068.
L-Asparagine <=> L-Aspartate. ATP + L-Aspartate + L-Glutamine + H2O <=> AMP + Diphosphate + L-Asparagine + L-Glutamate (R00578, EC 6.3.5.4). Catalysed by asparagine synthase (glutamine-hydrolysing): Dhaf_0993.
ITP <=> IMP. ITP + H2O <=> IMP + Diphosphate (R00720, EC 3.6.1.66). Catalysed by XTP/dITP diphosphohydrolase: Dhaf_4388.
ITP <=> IDP. ATP + IDP <=> ADP + ITP (R00722, EC 2.7.4.6). Catalysed by nucleoside-diphosphate kinase: Dhaf_0146.
Ethanol <=> Acetaldehyde. Ethanol + NAD+ <=> Acetaldehyde + NADH + H+ (R00754, EC 1.1.1.1). Catalysed by alcohol dehydrogenase: Dhaf_3921; S-(hydroxymethyl)glutathione dehydrogenase / alcohol dehydrogenase: Dhaf_4212; alcohol dehydrogenase: Dhaf_0514.
Dolichyl phosphate D-mannose <=> GDP-mannose + Dolichyl phosphate. GDP-mannose + Dolichyl phosphate <=> GDP + Dolichyl phosphate D-mannose (R01009, EC 2.4.1.83). Catalysed by dolichol-phosphate mannosyltransferase: Dhaf_3413.
ADP-ribose <=> D-Ribose 5-phosphate. ADP-ribose + H2O <=> AMP + D-Ribose 5-phosphate (R01054, EC 3.6.1.13, 3.6.1.-). Catalysed by ADP-ribose diphosphatase: Dhaf_3464.
Butanal <=> Butanoyl-CoA. Butanal + CoA + NAD+ <=> Butanoyl-CoA + NADH + H+ (R01172, EC 1.2.1.10). Catalysed by acetaldehyde dehydrogenase (acetylating): Dhaf_0356, Dhaf_4892, Dhaf_4906; acetaldehyde dehydrogenase: Dhaf_1244.
Butanoylphosphate <=> Butanoyl-CoA. Butanoyl-CoA + Orthophosphate <=> CoA + Butanoylphosphate (R01174, EC 2.3.1.19). Catalysed by phosphate butyryltransferase: Dhaf_3543.
O-Acetyl-L-homoserine <=> L-Homocysteine. O-Acetyl-L-homoserine + Hydrogen sulfide <=> L-Homocysteine + Acetate (R01287, EC 2.5.1.49). Catalysed by O-acetylhomoserine (thiol)-lyase: Dhaf_1146.
2-Oxosuccinamate <=> Oxaloacetate. 2-Oxosuccinamate + H2O <=> Oxaloacetate + Ammonia (R00348, EC 3.5.1.3). Catalysed by omega-amidase: Dhaf_0264.
Cob(I)alamin <=> Cobamide coenzyme. ATP + Cob(I)alamin <=> Triphosphate + Cobamide coenzyme (R01492, EC 2.5.1.154, 2.5.1.17). Catalysed by ethanolamine utilization cobalamin adenosyltransferase: Dhaf_4863; cob(I)alamin adenosyltransferase: Dhaf_1307, Dhaf_2689, Dhaf_3008.
Deoxycytidine <=> dCMP. dCMP + H2O <=> Deoxycytidine + Orthophosphate (R01664, EC 3.1.3.5). Catalysed by 5'/3'-nucleotidase: Dhaf_2978.
Butanoylphosphate <=> Butanoic acid. ATP + Butanoic acid <=> ADP + Butanoylphosphate (R01688, EC 2.7.2.7). Catalysed by butyrate kinase: Dhaf_3544.
(R)-S-Lactoylglutathione <=> (R)-Lactate. (R)-S-Lactoylglutathione + H2O <=> Glutathione + (R)-Lactate (R01736, EC 3.1.2.6). Catalysed by hydroxyacylglutathione hydrolase: Dhaf_3607.
2-Keto-D-gluconic acid <=> D-Gluconic acid. D-Gluconic acid + NADP+ <=> 2-Keto-D-gluconic acid + NADPH + H+ (R01739, EC 1.1.1.215). Catalysed by glyoxylate/hydroxypyruvate/2-ketogluconate reductase: Dhaf_1980.
O-Acetyl-L-homoserine <=> L-Homoserine. Acetyl-CoA + L-Homoserine <=> CoA + O-Acetyl-L-homoserine (R01776, EC 2.3.1.31). Catalysed by homoserine O-succinyltransferase/O-acetyltransferase: Dhaf_4581.
O-Acetyl-L-homoserine <=> L-Homocysteine. O-Acetyl-L-homoserine + Thiosulfate + Thioredoxin + H+ <=> L-Homocysteine + Sulfite + Thioredoxin disulfide + Acetate (R02026). Catalysed by cystathionine gamma-synthase: Dhaf_1383; O-acetylhomoserine (thiol)-lyase: Dhaf_1146.
Imidazole-4-acetaldehyde <=> Imidazole-4-acetate. Imidazole-4-acetaldehyde + NAD+ + H2O <=> Imidazole-4-acetate + NADH + H+ (R04065, EC 1.2.1.3). Catalysed by aldehyde dehydrogenase (NAD+): Dhaf_2181.
Nicotinamide-beta-riboside <=> Nicotinamide. Nicotinamide-beta-riboside + Orthophosphate <=> Nicotinamide + alpha-D-Ribose 1-phosphate (R02294, EC 2.4.2.1). Catalysed by purine-nucleoside phosphorylase: Dhaf_3448.
Nicotinamide-beta-riboside <=> Nicotinamide D-ribonucleotide. Nicotinamide D-ribonucleotide + H2O <=> Nicotinamide-beta-riboside + Orthophosphate (R02323, EC 3.1.3.5). Catalysed by 5'/3'-nucleotidase: Dhaf_2978.
Nicotinamide D-ribonucleotide <=> NAD+. ATP + Nicotinamide D-ribonucleotide <=> Diphosphate + NAD+ (R00137, EC 2.7.7.18). Catalysed by nicotinate-nucleotide adenylyltransferase: Dhaf_4332.
Deoxycytidine <=> Deoxyuridine. Deoxycytidine + H2O <=> Deoxyuridine + Ammonia (R02485, EC 3.5.4.5). Catalysed by cytidine deaminase: Dhaf_4276.
Deoxyuridine <=> dUMP. dUMP + H2O <=> Deoxyuridine + Orthophosphate (R02102, EC 3.1.3.5). Catalysed by 5'/3'-nucleotidase: Dhaf_2978.
Deoxyuridine <=> Uracil. Deoxyuridine + Orthophosphate <=> Uracil + 2-Deoxy-D-ribose 1-phosphate (R02484, EC 2.4.2.2, 2.4.2.1). Catalysed by pyrimidine-nucleoside phosphorylase: Dhaf_3447; purine-nucleoside phosphorylase: Dhaf_3448.
(R)-S-Lactoylglutathione <=> Methylglyoxal. (R)-S-Lactoylglutathione <=> Glutathione + Methylglyoxal (R02530, EC 4.4.1.5). Catalysed by lactoylglutathione lyase: Dhaf_4885.
beta-D-Fructose 6-phosphate <=> alpha-D-Glucose 6-phosphate. alpha-D-Glucose 6-phosphate <=> beta-D-Fructose 6-phosphate (R02740, EC 5.3.1.9). Catalysed by glucose-6-phosphate isomerase: Dhaf_3194.
2-Deoxy-D-ribose 1-phosphate <=> 2-Deoxy-D-ribose 5-phosphate (R02749, EC 5.4.2.7). Catalysed by phosphopentomutase: Dhaf_3449.
2-Deoxy-D-ribose 5-phosphate <=> D-Glyceraldehyde 3-phosphate. 2-Deoxy-D-ribose 5-phosphate <=> D-Glyceraldehyde 3-phosphate + Acetaldehyde (R01066, EC 4.1.2.4). Catalysed by deoxyribose-phosphate aldolase: Dhaf_4274.
3-Oxoacyl-[acyl-carrier protein] <=> (3R)-3-Hydroxyacyl-[acyl-carrier protein]. (3R)-3-Hydroxyacyl-[acyl-carrier protein] + NADP+ <=> 3-Oxoacyl-[acyl-carrier protein] + NADPH + H+ (R02767, EC 1.1.1.100). Catalysed by 3-oxoacyl-[acyl-carrier protein] reductase: Dhaf_0608, Dhaf_3341, Dhaf_3817.
(3R)-3-Hydroxyacyl-[acyl-carrier protein] <=> trans-2,3-Dehydroacyl-[acyl-carrier protein]. (3R)-3-Hydroxyacyl-[acyl-carrier protein] <=> trans-2,3-Dehydroacyl-[acyl-carrier protein] + H2O (R10208, EC 4.2.1.59). Catalysed by 3-hydroxyacyl-[acyl-carrier-protein] dehydratase: Dhaf_4758.
UDP-N-acetylmuramoyl-L-alanine <=> UDP-N-acetylmuramoyl-L-alanyl-D-glutamate. ATP + UDP-N-acetylmuramoyl-L-alanine + D-Glutamate <=> ADP + Orthophosphate + UDP-N-acetylmuramoyl-L-alanyl-D-glutamate (R02783, EC 6.3.2.9). Catalysed by UDP-N-acetylmuramoylalanine--D-glutamate ligase: Dhaf_4065.
UDP-N-acetylmuramoyl-L-alanyl-gamma-D-glutamyl-L-lysine <=> UDPMurNAc(oyl-L-Ala-D-gamma-Glu-L-Lys-D-Ala-D-Ala). ATP + UDP-N-acetylmuramoyl-L-alanyl-gamma-D-glutamyl-L-lysine + D-Alanyl-D-alanine <=> ADP + Orthophosphate + UDPMurNAc(oyl-L-Ala-D-gamma-Glu-L-Lys-D-Ala-D-Ala) (R04573, EC 6.3.2.10). Catalysed by UDP-N-acetylmuramoyl-tripeptide--D-alanyl-D-alanine ligase: Dhaf_1662, Dhaf_4067.
UDPMurNAc(oyl-L-Ala-D-gamma-Glu-L-Lys-D-Ala-D-Ala) <=> MurAc(oyl-L-Ala-D-gamma-Glu-L-Lys-D-Ala-D-Ala)-diphospho-undecaprenol. UDPMurNAc(oyl-L-Ala-D-gamma-Glu-L-Lys-D-Ala-D-Ala) + di-trans,poly-cis-Undecaprenyl phosphate <=> UMP + MurAc(oyl-L-Ala-D-gamma-Glu-L-Lys-D-Ala-D-Ala)-diphospho-undecaprenol (R05629, EC 2.7.8.13). Catalysed by phospho-N-acetylmuramoyl-pentapeptide-transferase: Dhaf_4066.
MurAc(oyl-L-Ala-D-gamma-Glu-L-Lys-D-Ala-D-Ala)-diphospho-undecaprenol <=> Undecaprenyl-diphospho-N-acetylmuramoyl-(N-acetylglucosamine)-L-alanyl-gamma-D-glutamyl-L-lysyl-D-alanyl-D-alanine. MurAc(oyl-L-Ala-D-gamma-Glu-L-Lys-D-Ala-D-Ala)-diphospho-undecaprenol + UDP-N-acetyl-alpha-D-glucosamine <=> Undecaprenyl-diphospho-N-acetylmuramoyl-(N-acetylglucosamine)-L-alanyl-gamma-D-glutamyl-L-lysyl-D-alanyl-D-alanine + UDP (R05662, EC 2.4.1.227). Catalysed by UDP-N-acetylglucosamine--N-acetylmuramyl-(pentapeptide) pyrophosphoryl-undecaprenol N-acetylglucosamine transferase: Dhaf_4063.
Undecaprenyl-diphospho-N-acetylmuramoyl-(N-acetylglucosamine)-L-alanyl-gamma-D-glutamyl-L-lysyl-D-alanyl-D-alanine <=> Undecaprenyl-diphospho-N-acetylmuramoyl-(N-acetylglucosamine)-L-alanyl-D-isoglutaminyl-L-lysyl-D-alanyl-D-alanine. ATP + Undecaprenyl-diphospho-N-acetylmuramoyl-(N-acetylglucosamine)-L-alanyl-gamma-D-glutamyl-L-lysyl-D-alanyl-D-alanine + Ammonia <=> ADP + Orthophosphate + Undecaprenyl-diphospho-N-acetylmuramoyl-(N-acetylglucosamine)-L-alanyl-D-isoglutaminyl-L-lysyl-D-alanyl-D-alanine (R05030, EC 6.3.5.13). Catalysed by lipid II isoglutaminyl synthase (glutamine-hydrolysing): Dhaf_1346; lipid II isoglutaminyl synthase (glutamine-hydrolysing): Dhaf_1345.
XTP <=> Xanthosine 5'-phosphate. XTP + H2O <=> Xanthosine 5'-phosphate + Diphosphate (R02720, EC 3.6.1.66). Catalysed by XTP/dITP diphosphohydrolase: Dhaf_4388.
Pantetheine <=> Pantetheine 4'-phosphate. ATP + Pantetheine <=> ADP + Pantetheine 4'-phosphate (R02971, EC 2.7.1.33). Catalysed by type III pantothenate kinase: Dhaf_0160.
UDP-N-acetylmuramoyl-L-alanine <=> UDP-N-acetylmuramate. ATP + UDP-N-acetylmuramate + L-Alanine <=> ADP + Orthophosphate + UDP-N-acetylmuramoyl-L-alanine (R03193, EC 6.3.2.8). Catalysed by UDP-N-acetylmuramate--alanine ligase: Dhaf_0802.
O-Acetyl-L-homoserine <=> L-Cystathionine. O-Acetyl-L-homoserine + L-Cysteine <=> L-Cystathionine + Acetate (R03217, EC 2.5.1.48). Catalysed by cystathionine gamma-synthase: Dhaf_1383.
4-Trimethylammoniobutanal <=> 4-Trimethylammoniobutanoate. 4-Trimethylammoniobutanal + NAD+ + H2O <=> 4-Trimethylammoniobutanoate + NADH + H+ (R03283, EC 1.2.1.3). Catalysed by aldehyde dehydrogenase (NAD+): Dhaf_2181.
2',3'-Cyclic AMP <=> 3'-AMP. 2',3'-Cyclic AMP + H2O <=> 3'-AMP (R03537, EC 3.1.4.16). Catalysed by 2',3'-cyclic-nucleotide 2'-phosphodiesterase: Dhaf_3102.
3'-AMP <=> Adenosine. 3'-AMP + H2O <=> Adenosine + Orthophosphate (R01562, EC 3.1.3.6). Catalysed by 5'/3'-nucleotidase: Dhaf_2978.
2',3'-Cyclic UMP <=> 3'-UMP. 2',3'-Cyclic UMP + H2O <=> 3'-UMP (R03538, EC 3.1.4.16). Catalysed by 2',3'-cyclic-nucleotide 2'-phosphodiesterase: Dhaf_3102.
3'-UMP <=> Uridine. 3'-UMP + H2O <=> Uridine + Orthophosphate (R01877, EC 3.1.3.6). Catalysed by 5'/3'-nucleotidase: Dhaf_2978.
Carbamate <=> Carbamoyl phosphate. ATP + Carbamate <=> ADP + Carbamoyl phosphate (R01395, EC 6.3.5.5). Catalysed by carbamoyl-phosphate synthase large subunit: Dhaf_0352, Dhaf_3202, Dhaf_4016; carbamoyl-phosphate synthase small subunit: Dhaf_3203, Dhaf_4017.
D-Allose 6-phosphate <=> D-Allulose 6-phosphate (R09030, EC 5.3.1.6). Catalysed by ribose 5-phosphate isomerase B: Dhaf_4828.
Hydrogen selenide <=> Selenophosphoric acid. ATP + Hydrogen selenide + H2O <=> AMP + Selenophosphoric acid + Orthophosphate (R03595, EC 2.7.9.3). Catalysed by selenide, water dikinase: Dhaf_4589.
Selenophosphoric acid <=> L-Selenocysteinyl-tRNA(Sec). L-Seryl-tRNA(Sec) + Selenophosphoric acid <=> L-Selenocysteinyl-tRNA(Sec) + Orthophosphate (R08219, EC 2.9.1.1). Catalysed by L-seryl-tRNA(Ser) seleniumtransferase: Dhaf_4267.
Glutaminyl-tRNA <=> L-Glutamine. ATP + L-Glutamine + tRNA(Gln) <=> AMP + Diphosphate + Glutaminyl-tRNA (R03652, EC 6.1.1.18). Catalysed by glutaminyl-tRNA synthetase: Dhaf_4882.
Glutaminyl-tRNA <=> L-Glutamyl-tRNA(Gln). Glutaminyl-tRNA + L-Glutamate + Orthophosphate + ADP <=> L-Glutamyl-tRNA(Gln) + L-Glutamine + ATP + H2O (R03905, EC 6.3.5.7). Catalysed by aspartyl-tRNA(Asn)/glutamyl-tRNA(Gln) amidotransferase subunit A: Dhaf_1519; aspartyl-tRNA(Asn)/glutamyl-tRNA(Gln) amidotransferase subunit B: Dhaf_1520, Dhaf_4622; aspartyl-tRNA(Asn)/glutamyl-tRNA(Gln) amidotransferase subunit C: Dhaf_1518, Dhaf_4624.
L-Glutamyl-tRNA(Gln) <=> L-Glutamate. ATP + L-Glutamate + tRNA(Gln) <=> AMP + Diphosphate + L-Glutamyl-tRNA(Gln) (R03651, EC 6.1.1.24). Catalysed by nondiscriminating glutamyl-tRNA synthetase: Dhaf_0396.
2',3'-Cyclic CMP <=> 3'-CMP. 2',3'-Cyclic CMP + H2O <=> 3'-CMP (R03929, EC 3.1.4.16). Catalysed by 2',3'-cyclic-nucleotide 2'-phosphodiesterase: Dhaf_3102.
3'-CMP <=> Cytidine. 3'-CMP + H2O <=> Cytidine + Orthophosphate (R02370, EC 3.1.3.6). Catalysed by 5'/3'-nucleotidase: Dhaf_2978.
2-Hydroxyglutarate <=> 2-Hydroxyglutaryl-CoA. Acetyl-CoA + 2-Hydroxyglutarate <=> Acetate + 2-Hydroxyglutaryl-CoA (R04000, EC 2.8.3.12). Catalysed by glutaconate CoA-transferase, subunit A: Dhaf_2696; glutaconate CoA-transferase, subunit B: Dhaf_2697.
2-Methylbut-2-enoyl-CoA <=> (S)-2-Methylbutanoyl-CoA. (S)-2-Methylbutanoyl-CoA + Acceptor <=> 2-Methylbut-2-enoyl-CoA + Reduced acceptor (R03172, EC 1.3.8.1). Catalysed by butyryl-CoA dehydrogenase: Dhaf_2863.
5-Hydroxyindoleacetaldehyde <=> 5-Hydroxyindoleacetate. 5-Hydroxyindoleacetaldehyde + NAD+ + H2O <=> 5-Hydroxyindoleacetate + H+ + NADH (R04903, EC 1.2.1.3). Catalysed by aldehyde dehydrogenase (NAD+): Dhaf_2181.
L-Selenocysteine <=> L-Selenocystathionine. O-Phosphorylhomoserine + L-Selenocysteine <=> L-Selenocystathionine + Orthophosphate (R04944, EC 2.5.1.48). Catalysed by cystathionine gamma-synthase: Dhaf_1383.
L-Selenocystathionine <=> Selenohomocysteine. L-Selenocystathionine + H2O <=> Selenohomocysteine + Ammonia + Pyruvate (R04941, EC 4.4.1.13). Catalysed by cysteine-S-conjugate beta-lyase: Dhaf_4223.
Selenohomocysteine <=> L-Selenomethionine. Selenohomocysteine + 5-Methyltetrahydropteroyltri-L-glutamate <=> L-Selenomethionine + Tetrahydropteroyltri-L-glutamate (R09365, EC 2.1.1.13). Catalysed by 5-methyltetrahydrofolate--homocysteine methyltransferase: Dhaf_0839, Dhaf_1733, Dhaf_2639.
L-Selenomethionine <=> Selenomethionyl-tRNA(Met). ATP + L-Selenomethionine + tRNA(Met) <=> AMP + Diphosphate + Selenomethionyl-tRNA(Met) (R04773, EC 6.1.1.10). Catalysed by methionyl-tRNA synthetase: Dhaf_0067.
L-Selenocysteine <=> L-Selenocystathionine. O-Succinyl-L-homoserine + L-Selenocysteine <=> L-Selenocystathionine + Succinate (R04946, EC 2.5.1.48). Catalysed by cystathionine gamma-synthase: Dhaf_1383.
2',3'-Cyclic GMP <=> Guanosine 3'-phosphate. 2',3'-Cyclic GMP + H2O <=> Guanosine 3'-phosphate (R05135, EC 3.1.4.16). Catalysed by 2',3'-cyclic-nucleotide 2'-phosphodiesterase: Dhaf_3102.
Guanosine 3'-phosphate <=> Guanosine. Guanosine 3'-phosphate + H2O <=> Guanosine + Orthophosphate (R02148, EC 3.1.3.6). Catalysed by 5'/3'-nucleotidase: Dhaf_2978.
trans-3-Chloroacrylic acid <=> trans-3-Chloroallyl aldehyde. trans-3-Chloroallyl aldehyde + H2O <=> trans-3-Chloroacrylic acid + 2 H+ (R05237, EC 1.2.1.3). Catalysed by aldehyde dehydrogenase (NAD+): Dhaf_2181.
trans-3-Chloroallyl aldehyde <=> trans-3-Chloro-2-propene-1-ol. trans-3-Chloro-2-propene-1-ol + NAD+ <=> trans-3-Chloroallyl aldehyde + NADH + H+ (R05233, EC 1.1.1.1). Catalysed by alcohol dehydrogenase: Dhaf_3921; S-(hydroxymethyl)glutathione dehydrogenase / alcohol dehydrogenase: Dhaf_4212; alcohol dehydrogenase: Dhaf_0514.
cis-3-Chloroacrylic acid <=> cis-3-Chloroallyl aldehyde. cis-3-Chloroallyl aldehyde + H2O <=> cis-3-Chloroacrylic acid + 2 H+ (R05238, EC 1.2.1.3). Catalysed by aldehyde dehydrogenase (NAD+): Dhaf_2181.
cis-3-Chloroallyl aldehyde <=> cis-3-Chloro-2-propene-1-ol. cis-3-Chloro-2-propene-1-ol + NAD+ <=> cis-3-Chloroallyl aldehyde + NADH + H+ (R05234, EC 1.1.1.1). Catalysed by alcohol dehydrogenase: Dhaf_3921; S-(hydroxymethyl)glutathione dehydrogenase / alcohol dehydrogenase: Dhaf_4212; alcohol dehydrogenase: Dhaf_0514.
Chloroacetic acid <=> Chloroacetaldehyde. Chloroacetaldehyde + NAD+ + H2O <=> Chloroacetic acid + NADH + H+ (R05286, EC 1.2.1.3). Catalysed by aldehyde dehydrogenase (NAD+): Dhaf_2181.
Chloroacetic acid <=> Glycolate. Chloroacetic acid + H2O <=> Glycolate + Hydrochloric acid (R05287, EC 3.8.1.2). Catalysed by 2-haloacid dehalogenase: Dhaf_2476.
Tetrachloroethene <=> Trichloroethene. Tetrachloroethene + 2 H+ <=> Trichloroethene + Hydrochloric acid (R05499, EC 1.21.99.5). Catalysed by tetrachloroethene reductive dehalogenase: Dhaf_0696.
Trichloroethene <=> trans-1,2-Dichloroethene. Trichloroethene + 2 H+ <=> trans-1,2-Dichloroethene + Hydrochloric acid (R05500, EC 1.21.99.5). Catalysed by tetrachloroethene reductive dehalogenase: Dhaf_0696.
Trichloroethene <=> cis-1,2-Dichloroethene. Trichloroethene + 2 H+ <=> cis-1,2-Dichloroethene + Hydrochloric acid (R05501, EC 1.21.99.5). Catalysed by tetrachloroethene reductive dehalogenase: Dhaf_0696.
Cobalt-precorrin 3 <=> Cobalt-precorrin 4. Cobalt-precorrin 3 + S-Adenosyl-L-methionine <=> Cobalt-precorrin 4 + S-Adenosyl-L-homocysteine (R05809, EC 2.1.1.131). Catalysed by precorrin-3B C17-methyltransferase / cobalt-factor III methyltransferase: Dhaf_1300.
L-Allothreonine <=> Glycine. L-Allothreonine <=> Glycine + Acetaldehyde (R06171, EC 4.1.2.48). Catalysed by threonine aldolase: Dhaf_1081.
(R)-Lipoate <=> Lipoyl-AMP. ATP + (R)-Lipoate <=> Diphosphate + Lipoyl-AMP (R07770, EC 6.3.1.20). Catalysed by lipoate---protein ligase: Dhaf_2894.
(S)-2-Aminobutanoate <=> 2-Oxobutanoate. (S)-2-Aminobutanoate + 2-Oxoglutarate <=> 2-Oxobutanoate + L-Glutamate (R10991, EC 2.6.1.42). Catalysed by branched-chain amino acid aminotransferase: Dhaf_2480.
(R)-Lipoate <=> Enzyme N6-(lipoyl)lysine. ATP + (R)-Lipoate + [Lipoyl-carrier protein]-L-lysine <=> Protein N6-(lipoyl)lysine + AMP + Diphosphate (R11143, EC 6.3.1.20). Catalysed by lipoate---protein ligase: Dhaf_2894.
Acyl-[acyl-carrier protein] <=> Acyl phosphate. Acyl-[acyl-carrier protein] + Orthophosphate <=> Acyl phosphate + Acyl-carrier protein (R12240, EC 2.3.1.274). Catalysed by phosphate acyltransferase: Dhaf_3821.
(R)-Lipoate <=> Lipoylprotein. ATP + (R)-Lipoate + Glycine cleavage system H <=> Lipoylprotein + AMP + Diphosphate (R12433, EC 6.3.1.20). Catalysed by lipoate---protein ligase: Dhaf_2894.
Dihydrolipoate <=> Dihydrolipoyl-AMP. ATP + Dihydrolipoate <=> Dihydrolipoyl-AMP + Diphosphate (R12434). Catalysed by lipoate---protein ligase: Dhaf_2894.
Acyl-[acyl-carrier protein] + Malonyl-[acyl-carrier protein] <=> 3-Oxoacyl-[acyl-carrier protein] + CO2 + Acyl-carrier protein (R02768, EC 2.3.1.179). Catalysed by 3-oxoacyl-[acyl-carrier-protein] synthase II: Dhaf_3814.

Other genes on the map
Dhaf_4797: ATP synthase F0, A subunit [K02108]
Dhaf_4795: ATP synthase F0, B subunit [K02109]
Dhaf_4796: ATP synthase F0, C subunit [K02110]
Dhaf_4793: ATP synthase F1, alpha subunit [K02111; EC 7.1.2.2, 7.2.2.1]
Dhaf_4791: ATP synthase F1, beta subunit [K02112; EC 7.1.2.2, 7.2.2.1]
Dhaf_4794: ATP synthase F1, delta subunit [K02113]
Dhaf_4790: ATP synthase F1, epsilon subunit [K02114]
Dhaf_4792: ATP synthase F1, gamma subunit [K02115]
Dhaf_1549: glucosamine-6-phosphate isomerase [K02564; EC 3.5.99.6]
Dhaf_0206: Cytochrome b/b6 domain protein [K02635]
Dhaf_0207: subunit IV of cytochrome bc complex petd [K02637]
Dhaf_3845: Peptidoglycan glycosyltransferase [K05364]
Dhaf_0235: penicillin-binding protein, 1A family [K05366; EC 2.4.99.28, 3.4.16.4]
Dhaf_4348: penicillin-binding protein 2 [K05515; EC 3.4.16.4]
Dhaf_1647: Serine-type D-Ala-D-Ala carboxypeptidase [K07258; EC 3.4.16.4]
Dhaf_2174: Serine-type D-Ala-D-Ala carboxypeptidase [K07258; EC 3.4.16.4]
Dhaf_2716: Serine-type D-Ala-D-Ala carboxypeptidase [K07258; EC 3.4.16.4]
Dhaf_2745: Serine-type D-Ala-D-Ala carboxypeptidase [K07258; EC 3.4.16.4]
Dhaf_3443: Serine-type D-Ala-D-Ala carboxypeptidase [K07258; EC 3.4.16.4]
Dhaf_3668: Serine-type D-Ala-D-Ala carboxypeptidase [K07258; EC 3.4.16.4]
Dhaf_2771: Peptidoglycan glycosyltransferase [K08384]
Dhaf_4069: stage V sporulation protein D [K08384]
Dhaf_0378: penicillin-binding protein, 1A family [K12555; EC 2.4.99.28, 3.4.16.4]
Dhaf_1362: thiosulfate dehydrogenase (quinone) large subunit [K16937; EC 1.8.5.2]
Dhaf_4880: conserved hypothetical protein [K28013; EC 4.3.1.12]

Modules complete in this genome
Lysine biosynthesis, DAP dehydrogenase pathway, aspartate => lysine (M00526)
Lysine biosynthesis, DAP aminotransferase pathway, aspartate => lysine (M00527)
Valine/isoleucine biosynthesis, pyruvate => valine / 2-oxobutanoate => isoleucine (M00019)
Serine biosynthesis, glycerate-3P => serine (M00020)
Cysteine biosynthesis, serine => cysteine (M00021)
Tryptophan biosynthesis, chorismate => tryptophan (M00023)
Histidine biosynthesis, PRPP => histidine (M00026)
Ornithine biosynthesis, glutamate => ornithine (M00028)
Adenine ribonucleotide biosynthesis, IMP => ADP,ATP (M00049)
Guanine ribonucleotide biosynthesis, IMP => GDP,GTP (M00050)
Pyrimidine ribonucleotide biosynthesis, UMP => UDP/UTP,CDP/CTP (M00052)
beta-Oxidation, acyl-CoA synthesis (M00086)
Polyamine biosynthesis, arginine => agmatine => putrescine => spermidine (M00133)
C1-unit interconversion, prokaryotes (M00140)
Glycolysis, core module involving three-carbon compounds (M00002)
Gluconeogenesis, oxaloacetate => fructose-6P (M00003)
PRPP biosynthesis, ribose-5P => PRPP (M00005)
Glycolysis (Embden-Meyerhof pathway), glucose => pyruvate (M00001)
NAD biosynthesis, aspartate => quinolinate => NAD (M00115)
Pantothenate biosynthesis, valine/L-aspartate => pantothenate (M00119)
Reductive acetyl-CoA pathway (Wood-Ljungdahl pathway) (M00377)
Pentose phosphate pathway, non-oxidative phase, fructose-6P => ribose-5P (M00007)
Proline biosynthesis, glutamate => proline (M00015)
Methionine biosynthesis, aspartate => homoserine => methionine (M00017)
Threonine biosynthesis, aspartate => homoserine => threonine (M00018)
Coenzyme A biosynthesis, pantothenate => CoA (M00120)
UDP-Glc biosynthesis, Glc => UDP-Glc (M00549)
Glycine cleavage system (M00621)
Isoleucine biosynthesis, threonine => 2-oxobutanoate => isoleucine (M00570)
F-type ATPase, prokaryotes and chloroplasts (M00157)
Phosphate acetyltransferase-acetate kinase pathway, acetyl-CoA => acetate (M00579)
Leucine biosynthesis, 2-oxoisovalerate => 2-oxoisocaproate (M00432)
Fatty acid biosynthesis, elongation (M00083)
Pyruvate oxidation, pyruvate => acetyl-CoA (M00307)
Phosphatidylethanolamine (PE) biosynthesis, PA => PS => PE (M00093)
Nitrogen fixation, nitrogen => ammonia (M00175)
Arginine biosynthesis, ornithine => arginine (M00844)
Heme biosynthesis, archaea, siroheme => heme (M00847)
dTDP-L-Rha biosynthesis, Glc-1P => dTDP-L-Rha (M00793)
Glycogen biosynthesis, glucose-1P => glycogen/starch (M00854)
UDP-GlcNAc biosynthesis, prokaryotes, Fru-6P => UDP-GlcNAc (M00909)
Pyridoxal phosphate biosynthesis, R5P + glyceraldehyde-3P + glutamine => pyridoxal-P (M00916)
Thiamine salvage pathway, HMP/HET => TMP (M00899)
UDP-MurNAc biosynthesis, Fru-6P => UDP-MurNAc (M00995)
